Valine, leucine and isoleucine degradation in Saccharomyces cerevisiae
Subsystem of Lu2019 - Genome scale metabolic model for Saccharomyces cerevisiae - yeastGEM8.5.0 (BioModels BIOMD0000001063), a genome-scale metabolic model of Saccharomyces cerevisiae. It holds 12 reactions and 6 genes.
The model assigns no subsystems; reactions are grouped by the KEGG pathway of their KEGG reaction, so a group may be only a fragment of its pathway.

1. acetyl-CoA C-acetyltransferase (r_0103), EC 2.3.1.9
   2 acetyl-CoA <-> acetoacetyl-CoA + CoA  (cytoplasm)
   Genes: ERG10
   KEGG R00238; MetaNetX MNXR95194

2. hydroxymethylglutaryl CoA synthase (r_0559), EC 2.3.3.10
   acetoacetyl-CoA + acetyl-CoA + H2O -> 3-hydroxy-3-methylglutaryl-CoA + CoA + H+  (cytoplasm)
   Genes: ERG13
   KEGG R01978; MetaNetX MNXR107257
   Note: alternative MetaNetX ID MNXR100660 (PR #220)

3. acetyl-CoA C-acetyltransferase (r_0104), EC 2.3.1.9
   2 acetyl-CoA <-> acetoacetyl-CoA + CoA  (mitochondrion)
   Genes: ERG10
   KEGG R00238; MetaNetX MNXR95194

4. hydroxymethylglutaryl CoA synthase (r_0560), EC 2.3.3.10
   acetoacetyl-CoA + acetyl-CoA + H2O -> 3-hydroxy-3-methylglutaryl-CoA + CoA + H+  (mitochondrion)
   Genes: ERG13
   KEGG R01978; MetaNetX MNXR107257

5. isoleucine transaminase (r_0663), EC 2.6.1.42
   2-oxoglutarate + L-isoleucine <-> (S)-3-methyl-2-oxopentanoate + L-glutamate  (cytoplasm)
   Genes: BAT2
   Evidence: PMID 8798704
   KEGG R02199; MetaNetX MNXR96228

6. leucine transaminase (r_0699), EC 2.6.1.42
   2-oxoglutarate + L-leucine <-> 4-methyl-2-oxopentanoate + L-glutamate  (cytoplasm)
   Genes: BAT2
   Evidence: PMID 9748245
   KEGG R01090; MetaNetX MNXR96229

7. valine transaminase (r_1087), EC 2.6.1.42
   2-oxoglutarate + L-valine <-> 3-methyl-2-oxobutanoate + L-glutamate  (cytoplasm)
   Genes: BAT2
   Evidence: PMID 9748245
   KEGG R01214; MetaNetX MNXR96230

8. isoleucine transaminase (r_0664), EC 2.6.1.42
   2-oxoglutarate + L-isoleucine <-> (S)-3-methyl-2-oxopentanoate + L-glutamate  (mitochondrion)
   Genes: BAT1
   Evidence: PMID 8798704
   KEGG R02199; MetaNetX MNXR96228

9. leucine transaminase (r_0700), EC 2.6.1.42
   2-oxoglutarate + L-leucine <-> 4-methyl-2-oxopentanoate + L-glutamate  (mitochondrion)
   Genes: BAT1
   Evidence: PMID 8798704
   KEGG R01090; MetaNetX MNXR96229

10. valine transaminase, mitochondiral (r_1088), EC 2.6.1.42
   2-oxoglutarate + L-valine <-> 3-methyl-2-oxobutanoate + L-glutamate  (mitochondrion)
   Genes: BAT1
   Evidence: PMID 9748245
   KEGG R01214; MetaNetX MNXR96230

11. acetyl-CoA C-acyltransferase (acetyl-CoA) (r_2283), EC 2.3.1.16
   CoA + acetoacetyl-CoA -> 2 acetyl-CoA  (peroxisome)
   Genes: POT1
   Evidence: PMID 12697341
   KEGG R00238; MetaNetX MNXR95194

12. (S)-Methylmalonate semialdehyde:NAD+ oxidoreductase (r_4298), EC 1.2.1.3
   H2O + NAD + (S)-Methylmalonate semialdehyde <-> 2 H+ + NADH + Methylmalonate  (cytoplasm)
   Genes: HFD1
   KEGG R03869; MetaNetX MNXR95762
   Note: added after new annotation (PR #142)